A KEGG organism pathway
Organism: Caulobacter sp. FWC26 (Prokaryotes > Bacteria > Alphaproteobacteria > Caulobacter)
Derived from the reference map by orthology, which does not show that the pathway is active here.
Only part of this genome's gene assignments is listed here.

## Reactions
1,2-Dichloroethane => 2-Chloroethanol. 1,2-Dichloroethane + H2O <=> 2-Chloroethanol + Hydrochloric acid (R05284, EC 3.8.1.5). Catalysed by haloalkane dehalogenase: CSW63_09180.
Chloroacetaldehyde => Chloroacetic acid. Chloroacetaldehyde + NAD+ + H2O <=> Chloroacetic acid + NADH + H+ (R05286, EC 1.2.1.3). Catalysed by aldehyde dehydrogenase (NAD+): CSW63_20420.
trans-1,3-Dichloropropene => trans-3-Chloro-2-propene-1-ol. trans-1,3-Dichloropropene + H2O <=> trans-3-Chloro-2-propene-1-ol + Hydrochloric acid (R05367, EC 3.8.1.5). Catalysed by haloalkane dehalogenase: CSW63_09180.
trans-3-Chloro-2-propene-1-ol => trans-3-Chloroallyl aldehyde. trans-3-Chloro-2-propene-1-ol + NAD+ <=> trans-3-Chloroallyl aldehyde + NADH + H+ (R05233, EC 1.1.1.1). Catalysed by S-(hydroxymethyl)glutathione dehydrogenase / alcohol dehydrogenase: CSW63_06305, CSW63_17070; alcohol dehydrogenase, propanol-preferring: adhP (CSW63_01145).
trans-3-Chloroallyl aldehyde => trans-3-Chloroacrylic acid. trans-3-Chloroallyl aldehyde + H2O <=> trans-3-Chloroacrylic acid + 2 H+ (R05237, EC 1.2.1.3). Catalysed by aldehyde dehydrogenase (NAD+): CSW63_20420.
cis-1,3-Dichloropropene => cis-3-Chloro-2-propene-1-ol. cis-1,3-Dichloropropene + H2O <=> cis-3-Chloro-2-propene-1-ol + Hydrochloric acid (R05368, EC 3.8.1.5). Catalysed by haloalkane dehalogenase: CSW63_09180.
cis-3-Chloro-2-propene-1-ol => cis-3-Chloroallyl aldehyde. cis-3-Chloro-2-propene-1-ol + NAD+ <=> cis-3-Chloroallyl aldehyde + NADH + H+ (R05234, EC 1.1.1.1). Catalysed by S-(hydroxymethyl)glutathione dehydrogenase / alcohol dehydrogenase: CSW63_06305, CSW63_17070; alcohol dehydrogenase, propanol-preferring: adhP.
cis-3-Chloroallyl aldehyde => cis-3-Chloroacrylic acid. cis-3-Chloroallyl aldehyde + H2O <=> cis-3-Chloroacrylic acid + 2 H+ (R05238, EC 1.2.1.3). Catalysed by aldehyde dehydrogenase (NAD+): CSW63_20420.

Name of this pathway: Chloroalkane and chloroalkene degradation - Caulobacter sp. FWC26
KEGG pathway cauf00625
Class: Metabolism > Xenobiotics biodegradation and metabolism
